One subsystem of iUMN146_1321 (pascalaldo/bigg_models_data), a genome-scale metabolic model of an organism or community that the file does not name: 12 reactions and 28 genes.
The model file names no subsystems; reactions are grouped by the subsystem or pathway that their identifiers have in BiGG, VMH, KEGG or MetaCyc, so a group may be only a fragment of its pathway.

1. acetate kinase, EC 2.7.2.1, 2.7.2.15
   Acetate + ATP <-> Acetyl phosphate + ADP  (cytosol)
   Genes: UM146_00755 or UM146_05330 or UM146_07910

2. phosphotransacetylase, EC 2.3.1.8
   Acetyl-CoA + Phosphate <-> Acetyl phosphate + CoA  (cytosol)
   Genes: UM146_05325 or UM146_04385

3. acetyl-CoA synthetase, EC 6.2.1.1
   Acetate + ATP + CoA -> Acetyl-CoA + AMP + Diphosphate  (cytosol)
   Genes: UM146_20540

4. acetaldehyde dehydrogenase (acetylating), EC 1.2.1.10
   Acetaldehyde + CoA + NAD+ <-> Acetyl-CoA + H+ + NADH  (cytosol)
   Genes: UM146_10870

5. pyruvate synthase
   CoA + 2 flavodoxin semi oxidized + Pyruvate <-> Acetyl-CoA + CO2 + 2 Flavodoxin reduced + H+  (cytosol)
   Genes: (UM146_14135 and UM146_10030) or (UM146_02045 and UM146_10030)

6. alcohol dehydrogenase (ethanol), EC 1.1.1.1, 1.1.1.71
   Ethanol + NAD+ <-> Acetaldehyde + H+ + NADH  (cytosol)
   Genes: UM146_09640 or UM146_10870 or UM146_15565

7. D-lactate dehydrogenase, EC 1.1.1.28
   D-Lactate + NAD+ <-> H+ + NADH + Pyruvate  (cytosol)
   Genes: UM146_06120 or UM146_10010

8. pyruvate formate lyase, EC 2.3.1.54
   CoA + Pyruvate -> Acetyl-CoA + Formate  (cytosol)
   Genes: (UM146_13040 and UM146_00760) or (UM146_20010 and UM146_20015) or ((UM146_13040 and UM146_00760) and UM146_03820)

9. Formate-hydrogen lyase
   Formate + H+ -> CO2 + H2  (cytosol)
   Genes: UM146_20615 and (UM146_02985 and UM146_02980 and UM146_02975 and UM146_02970 and UM146_02965 and UM146_02960) Closed in the default model.

10. Pyruvate flavodoxin oxidoreductase, EC 1.2.7.-, 1.2.7.1
   CoA + flavodoxin-oxidized + H+ + Pyruvate -> Acetyl-CoA + CO2 + flavodoxin-reduced  (cytosol)
   Genes: (UM146_14135 and UM146_10030) or (UM146_02045 and UM146_10030)

11. (S)-Malate:(acceptor) oxidoreductase, EC 1.1.5.4
   FAD + L-Malate -> FADH2 + Oxaloacetate  (cytosol)
   Genes: UM146_05750

12. oxaloacetate decarboxylase, EC 1.1.1.38, 1.1.1.40, 4.1.1.3
   H+ + Oxaloacetate -> CO2 + Pyruvate  (cytosol)
   Genes: UM146_07905

Genes: UM146_10870, UM146_00755, UM146_05330, UM146_07910, UM146_20540, UM146_09640, UM146_15565, UM146_20615, UM146_02985, UM146_02980, UM146_02975, UM146_02970, UM146_02965, UM146_02960, UM146_06120, UM146_10010, UM146_07905, UM146_13040, UM146_00760, UM146_20010, UM146_20015, UM146_03820, UM146_14135, UM146_10030, UM146_02045, UM146_05325, UM146_04385, UM146_05750

Subsystem: Pyruvate metabolism